A KEGG organism pathway
Organism: Azospirillum thermophilum (Prokaryotes > Bacteria > Alphaproteobacteria > Azospirillum) (part 8 of 8)
The steps and any description are KEGG's general ones. This genome's genes are matched to them by orthology.

Further reactions:
- L-Fucose <=> L-Fucono-1,5-lactone. L-Fucose + NAD+ <=> L-Fucono-1,5-lactone + NADH + H+ (R08926, EC 1.1.1.122). Catalysed by D-threo-aldose 1-dehydrogenase: DEW08_03005, DEW08_24400.
- L-Fucono-1,5-lactone <=> L-Fuconate. L-Fucono-1,5-lactone + H2O <=> L-Fuconate (R10689, EC 3.1.1.120). Catalysed by L-fucono-1,5-lactonase: DEW08_03000.
- Peptide <=> L-Proline. Peptide + H2O <=> L-Proline + Peptide (R00135, EC 3.4.11.5). Catalysed by proline iminopeptidase: pip (DEW08_17960).
- 4-Carboxy-4-hydroxy-2-oxoadipate <=> Oxaloacetate. 4-Carboxy-4-hydroxy-2-oxoadipate <=> Oxaloacetate + Pyruvate (R00350, EC 4.1.3.17). Catalysed by 4-hydroxy-4-methyl-2-oxoglutarate aldolase: DEW08_17020.
- 4-Hydroxy-2-oxoglutarate <=> Glyoxylate. 4-Hydroxy-2-oxoglutarate <=> Pyruvate + Glyoxylate (R00470, EC 4.1.3.42). Catalysed by 2-dehydro-3-deoxyphosphogluconate aldolase / (4S)-4-hydroxy-2-oxoglutarate aldolase: DEW08_23770, DEW08_27205.
- L-Asparagine <=> L-Aspartate. L-Asparagine + H2O <=> L-Aspartate + Ammonia (R00485, EC 3.5.1.1). Catalysed by L-asparaginase / beta-aspartyl-peptidase: DEW08_19955.
- L-Asparagine <=> L-Aspartate. ATP + L-Aspartate + L-Glutamine + H2O <=> AMP + Diphosphate + L-Asparagine + L-Glutamate (R00578, EC 6.3.5.4). Catalysed by asparagine synthase (glutamine-hydrolysing): asnB (DEW08_19775), DEW08_19925, DEW08_22090, asnB (DEW08_22635).
- ITP <=> IMP. ITP + H2O <=> IMP + Diphosphate (R00720, EC 3.6.1.66). Catalysed by XTP/dITP diphosphohydrolase: rdgB; nucleoside triphosphate diphosphatase: DEW08_12825.
- ITP <=> IDP. ATP + IDP <=> ADP + ITP (R00722, EC 2.7.4.6). Catalysed by nucleoside-diphosphate kinase: DEW08_12300.
- Ethanol <=> Acetaldehyde. Ethanol + NADP+ <=> Acetaldehyde + NADPH + H+ (R00746, EC 1.1.1.2). Catalysed by alcohol dehydrogenase (NADP+): DEW08_24375.
- Ethanol <=> Acetaldehyde. Ethanol + NAD+ <=> Acetaldehyde + NADH + H+ (R00754, EC 1.1.1.1). Catalysed by S-(hydroxymethyl)glutathione dehydrogenase / alcohol dehydrogenase: DEW08_20065; acetaldehyde dehydrogenase / alcohol dehydrogenase: DEW08_05745.
- Mannitol <=> D-Fructose. Mannitol + NAD+ <=> D-Fructose + NADH + H+ (R00868, EC 1.1.1.67). Catalysed by mannitol 2-dehydrogenase: DEW08_00835.
- D-Sorbitol <=> D-Fructose. D-Sorbitol + NAD+ <=> D-Fructose + NADH + H+ (R00875, EC 1.1.1.-). Catalysed by galactitol 2-dehydrogenase / sorbitol dehydrogenase: DEW08_00830.
- ADP-ribose <=> D-Ribose 5-phosphate. ADP-ribose + H2O <=> AMP + D-Ribose 5-phosphate (R01054, EC 3.6.1.13, 3.6.1.-). Catalysed by ADP-ribose diphosphatase: nudF (DEW08_12945), DEW08_13840, DEW08_17410, DEW08_29860.
- Butanal <=> Butanoyl-CoA. Butanal + CoA + NAD+ <=> Butanoyl-CoA + NADH + H+ (R01172, EC 1.2.1.10). Catalysed by acetaldehyde dehydrogenase / alcohol dehydrogenase: DEW08_05745.
- O-Acetyl-L-homoserine <=> L-Homocysteine. O-Acetyl-L-homoserine + Hydrogen sulfide <=> L-Homocysteine + Acetate (R01287, EC 2.5.1.49). Catalysed by O-acetylhomoserine (thiol)-lyase: DEW08_10540, DEW08_14280, DEW08_24515.
- Phenyllactate <=> Phenylpyruvate. Phenyllactate + NAD+ <=> Phenylpyruvate + NADH + H+ (R01370, EC 1.1.1.237). Catalysed by hydroxycarboxylate dehydrogenase B: DEW08_01245.
- Phenyllactate <=> Phenylpyruvate. Phenyllactate + NADP+ <=> Phenylpyruvate + NADPH + H+ (R01371, EC 1.1.1.237). Catalysed by hydroxycarboxylate dehydrogenase B: DEW08_01245.
- Acyl-[acyl-carrier protein] <=> trans-2,3-Dehydroacyl-[acyl-carrier protein]. Acyl-[acyl-carrier protein] + NADP+ <=> trans-2,3-Dehydroacyl-[acyl-carrier protein] + NADPH + H+ (R01404, EC 1.3.1.10). Catalysed by enoyl-[acyl-carrier protein] reductase I: DEW08_05195, DEW08_11865.
- D-Xylose <=> D-Xylonolactone. D-Xylose + NAD+ <=> D-Xylonolactone + NADH + H+ (R01429, EC 1.1.1.175). Catalysed by D-xylose 1-dehydrogenase: DEW08_19155.
- D-Xylonolactone <=> D-Xylonate. D-Xylonolactone + H2O <=> D-Xylonate (R02427, EC 3.1.1.110). Catalysed by xylono-1,5-lactonase: DEW08_21995.
- D-Xylonate <=> 2-Dehydro-3-deoxy-D-xylonate. D-Xylonate <=> 2-Dehydro-3-deoxy-D-xylonate + H2O (R02429, EC 4.2.1.82). Catalysed by xylonate dehydratase: DEW08_21990.
- D-Xylose <=> D-Xylulose (R01432, EC 5.3.1.5). Catalysed by xylose isomerase: xylA.
- Cob(I)alamin <=> Cobamide coenzyme. ATP + Cob(I)alamin <=> Triphosphate + Cobamide coenzyme (R01492, EC 2.5.1.17). Catalysed by cob(I)alamin adenosyltransferase: DEW08_23350; cob(I)alamin adenosyltransferase: cobO.
- Deoxycytidine <=> dCMP. dCMP + H2O <=> Deoxycytidine + Orthophosphate (R01664, EC 3.1.3.5, 3.1.3.89). Catalysed by 5'/3'-nucleotidase: DEW08_02105; 5'-nucleotidase: DEW08_23000; 5'-nucleotidase / UDP-sugar diphosphatase: DEW08_04625, DEW08_20830.
- Butanoic acid <=> Butanoyl-CoA. Butanoyl-CoA + Acetate <=> Butanoic acid + Acetyl-CoA (R01179, EC 2.8.3.8). Catalysed by acetate CoA/acetoacetate CoA-transferase alpha subunit: DEW08_03565, DEW08_25690, DEW08_28440; acetate CoA/acetoacetate CoA-transferase beta subunit: DEW08_03570, DEW08_25695, DEW08_28445.
- Pyridoxal <=> Pyridoxamine. Pyridoxamine + H2O + Oxygen <=> Pyridoxal + Ammonia + Hydrogen peroxide (R01710, EC 1.4.3.5). Catalysed by pyridoxamine 5'-phosphate oxidase: pdxH.
- Pyridoxal <=> Pyridoxine. Pyridoxine + Oxygen <=> Pyridoxal + Hydrogen peroxide (R01711, EC 1.4.3.5). Catalysed by pyridoxamine 5'-phosphate oxidase: pdxH.
- (R)-S-Lactoylglutathione <=> (R)-Lactate. (R)-S-Lactoylglutathione + H2O <=> Glutathione + (R)-Lactate (R01736, EC 3.1.2.6). Catalysed by hydroxyacylglutathione hydrolase: DEW08_22705, gloB (DEW08_22900).
- O-Acetyl-L-homoserine <=> L-Homoserine. Acetyl-CoA + L-Homoserine <=> CoA + O-Acetyl-L-homoserine (R01776, EC 2.3.1.31). Catalysed by homoserine O-acetyltransferase/O-succinyltransferase: DEW08_22930, DEW08_24655.
- O-Acetyl-L-homoserine <=> L-Homocysteine. O-Acetyl-L-homoserine + Thiosulfate + Thioredoxin + H+ <=> L-Homocysteine + Sulfite + Thioredoxin disulfide + Acetate (R02026). Catalysed by O-acetylhomoserine (thiol)-lyase: DEW08_10540, DEW08_14280, DEW08_24515.
- Imidazole-4-acetaldehyde <=> Imidazole-4-acetate. Imidazole-4-acetaldehyde + NAD+ + H2O <=> Imidazole-4-acetate + NADH + H+ (R04065, EC 1.2.1.3). Catalysed by aldehyde dehydrogenase (NAD+): DEW08_02340, DEW08_23235.
- N-Methylhistamine <=> Methylimidazole acetaldehyde. N-Methylhistamine + H2O + Oxygen <=> Methylimidazole acetaldehyde + Ammonia + Hydrogen peroxide (R04674, EC 1.4.3.4). Catalysed by monoamine oxidase: DEW08_18770.
- Mannitol <=> D-Mannitol 1-phosphate. D-Mannitol 1-phosphate + H2O <=> Mannitol + Orthophosphate (R02167, EC 3.1.3.22). Catalysed by mannitol-1-/sugar-/sorbitol-6-phosphatase: DEW08_26085.
- (S)-Lactaldehyde <=> Methylglyoxal. (S)-Lactaldehyde + NAD+ <=> Methylglyoxal + NADH + H+ (R10715, EC 1.1.1.6). Catalysed by glycerol dehydrogenase: gldA.
- Nicotinamide-beta-riboside <=> Nicotinamide. Nicotinamide-beta-riboside + Orthophosphate <=> Nicotinamide + alpha-D-Ribose 1-phosphate (R02294, EC 2.4.2.1). Catalysed by purine-nucleoside phosphorylase: DEW08_28730.
- Nicotinamide-beta-riboside <=> Nicotinamide D-ribonucleotide. Nicotinamide D-ribonucleotide + H2O <=> Nicotinamide-beta-riboside + Orthophosphate (R02323, EC 3.1.3.5). Catalysed by 5'/3'-nucleotidase: DEW08_02105; 5'-nucleotidase / UDP-sugar diphosphatase: DEW08_04625, DEW08_20830.
- Nicotinamide D-ribonucleotide <=> NAD+. NAD+ + H2O <=> AMP + Nicotinamide D-ribonucleotide (R00103, EC 3.6.1.22, 3.6.1.9). Catalysed by NAD+ diphosphatase: DEW08_15620; nucleoside triphosphate diphosphatase: DEW08_12825.
- Nicotinamide D-ribonucleotide <=> NAD+. ATP + Nicotinamide D-ribonucleotide <=> Diphosphate + NAD+ (R00137, EC 2.7.7.18). Catalysed by nicotinate-nucleotide adenylyltransferase: DEW08_15290.
- Nicotinamide D-ribonucleotide <=> Nicotinate D-ribonucleotide. Nicotinamide D-ribonucleotide + H2O <=> Nicotinate D-ribonucleotide + Ammonia (R02322, EC 3.5.1.42). Catalysed by nicotinamide-nucleotide amidase: DEW08_13160.
- 2,4-Diketo-3-deoxy-L-fuconate <=> (S)-Lactate. 2,4-Diketo-3-deoxy-L-fuconate + H2O <=> (S)-Lactate + Pyruvate (R10691, EC 3.7.1.26). Catalysed by 2,4-didehydro-3-deoxy-L-rhamnonate hydrolase: DEW08_23780.
- Deoxycytidine <=> Deoxyuridine. Deoxycytidine + H2O <=> Deoxyuridine + Ammonia (R02485, EC 3.5.4.5). Catalysed by cytidine deaminase: cdd.
- Deoxyuridine <=> dUMP. dUMP + H2O <=> Deoxyuridine + Orthophosphate (R02102, EC 3.1.3.5, 3.1.3.89). Catalysed by 5'/3'-nucleotidase: DEW08_02105; 5'-nucleotidase: DEW08_23000; 5'-nucleotidase / UDP-sugar diphosphatase: DEW08_04625, DEW08_20830.
- Deoxyuridine <=> Uracil. Deoxyuridine + Orthophosphate <=> Uracil + 2-Deoxy-D-ribose 1-phosphate (R02484, EC 2.4.2.4, 2.4.2.1). Catalysed by thymidine phosphorylase: DEW08_18910, deoA; purine-nucleoside phosphorylase: DEW08_28730.
- (R)-S-Lactoylglutathione <=> Methylglyoxal. (R)-S-Lactoylglutathione <=> Glutathione + Methylglyoxal (R02530, EC 4.4.1.5). Catalysed by lactoylglutathione lyase: gloA (DEW08_05890), DEW08_25740.
- beta-D-Fructose 6-phosphate <=> alpha-D-Glucose 6-phosphate. alpha-D-Glucose 6-phosphate <=> beta-D-Fructose 6-phosphate (R02740, EC 5.3.1.9). Catalysed by glucose-6-phosphate isomerase: DEW08_10850.
- 2-Deoxy-D-ribose 5-phosphate <=> D-Glyceraldehyde 3-phosphate. 2-Deoxy-D-ribose 5-phosphate <=> D-Glyceraldehyde 3-phosphate + Acetaldehyde (R01066, EC 4.1.2.4). Catalysed by deoxyribose-phosphate aldolase: deoC (DEW08_26200), deoC (DEW08_28725).
- 2-Deoxy-D-ribose 5-phosphate <=> Deoxyribose. 2-Deoxy-D-ribose 5-phosphate + ADP <=> Deoxyribose + ATP (R02750, EC 2.7.1.229). Catalysed by deoxyribokinase: rbsK (DEW08_26170).
- 3-Oxoacyl-[acyl-carrier protein] <=> (3R)-3-Hydroxyacyl-[acyl-carrier protein]. (3R)-3-Hydroxyacyl-[acyl-carrier protein] + NADP+ <=> 3-Oxoacyl-[acyl-carrier protein] + NADPH + H+ (R02767, EC 1.1.1.100). Catalysed by 3-oxoacyl-[acyl-carrier protein] reductase: DEW08_00615, DEW08_04315, DEW08_08445, DEW08_12345, DEW08_13775, DEW08_23230, DEW08_25405, DEW08_26325, DEW08_29960.
- (3R)-3-Hydroxyacyl-[acyl-carrier protein] <=> trans-2,3-Dehydroacyl-[acyl-carrier protein]. (3R)-3-Hydroxyacyl-[acyl-carrier protein] <=> trans-2,3-Dehydroacyl-[acyl-carrier protein] + H2O (R10208, EC 4.2.1.59). Catalysed by 3-hydroxyacyl-[acyl-carrier-protein] dehydratase: fabZ.
- UDP-N-acetylmuramoyl-L-alanine <=> UDP-N-acetylmuramoyl-L-alanyl-D-glutamate. ATP + UDP-N-acetylmuramoyl-L-alanine + D-Glutamate <=> ADP + Orthophosphate + UDP-N-acetylmuramoyl-L-alanyl-D-glutamate (R02783, EC 6.3.2.9). Catalysed by UDP-N-acetylmuramoylalanine--D-glutamate ligase: DEW08_15960.
- UDP-N-acetylmuramoyl-L-alanyl-gamma-D-glutamyl-L-lysine <=> UDPMurNAc(oyl-L-Ala-D-gamma-Glu-L-Lys-D-Ala-D-Ala). ATP + UDP-N-acetylmuramoyl-L-alanyl-gamma-D-glutamyl-L-lysine + D-Alanyl-D-alanine <=> ADP + Orthophosphate + UDPMurNAc(oyl-L-Ala-D-gamma-Glu-L-Lys-D-Ala-D-Ala) (R04573, EC 6.3.2.10). Catalysed by UDP-N-acetylmuramoyl-tripeptide--D-alanyl-D-alanine ligase: DEW08_15950.
- UDPMurNAc(oyl-L-Ala-D-gamma-Glu-L-Lys-D-Ala-D-Ala) <=> MurAc(oyl-L-Ala-D-gamma-Glu-L-Lys-D-Ala-D-Ala)-diphospho-undecaprenol. UDPMurNAc(oyl-L-Ala-D-gamma-Glu-L-Lys-D-Ala-D-Ala) + di-trans,poly-cis-Undecaprenyl phosphate <=> UMP + MurAc(oyl-L-Ala-D-gamma-Glu-L-Lys-D-Ala-D-Ala)-diphospho-undecaprenol (R05629, EC 2.7.8.13). Catalysed by phospho-N-acetylmuramoyl-pentapeptide-transferase: DEW08_15955.
- MurAc(oyl-L-Ala-D-gamma-Glu-L-Lys-D-Ala-D-Ala)-diphospho-undecaprenol <=> Undecaprenyl-diphospho-N-acetylmuramoyl-(N-acetylglucosamine)-L-alanyl-gamma-D-glutamyl-L-lysyl-D-alanyl-D-alanine. MurAc(oyl-L-Ala-D-gamma-Glu-L-Lys-D-Ala-D-Ala)-diphospho-undecaprenol + UDP-N-acetyl-alpha-D-glucosamine <=> Undecaprenyl-diphospho-N-acetylmuramoyl-(N-acetylglucosamine)-L-alanyl-gamma-D-glutamyl-L-lysyl-D-alanyl-D-alanine + UDP (R05662, EC 2.4.1.227). Catalysed by UDP-N-acetylglucosamine--N-acetylmuramyl-(pentapeptide) pyrophosphoryl-undecaprenol N-acetylglucosamine transferase: murG, DEW08_26255.
- XTP <=> Xanthosine 5'-phosphate. XTP + H2O <=> Xanthosine 5'-phosphate + Diphosphate (R02720, EC 3.6.1.66). Catalysed by XTP/dITP diphosphohydrolase: rdgB.
- 5-Hydroxyindoleacetaldehyde <=> Serotonin. Serotonin + H2O + Oxygen <=> 5-Hydroxyindoleacetaldehyde + Ammonia + Hydrogen peroxide (R02908, EC 1.4.3.4). Catalysed by monoamine oxidase: DEW08_18770.
- Pantetheine <=> Pantetheine 4'-phosphate. ATP + Pantetheine <=> ADP + Pantetheine 4'-phosphate (R02971, EC 2.7.1.33). Catalysed by type III pantothenate kinase: DEW08_06045.
- 3-Mercaptolactate <=> Mercaptopyruvate. 3-Mercaptolactate + NAD+ <=> Mercaptopyruvate + NADH + H+ (R03104, EC 1.1.1.27). Catalysed by L-lactate dehydrogenase: DEW08_06955.
- UDP-N-acetylmuramoyl-L-alanine <=> UDP-N-acetylmuramate. ATP + UDP-N-acetylmuramate + L-Alanine <=> ADP + Orthophosphate + UDP-N-acetylmuramoyl-L-alanine (R03193, EC 6.3.2.8). Catalysed by UDP-N-acetylmuramate--alanine ligase: DEW08_15980.
- 4-Trimethylammoniobutanal <=> 4-Trimethylammoniobutanoate. 4-Trimethylammoniobutanal + NAD+ + H2O <=> 4-Trimethylammoniobutanoate + NADH + H+ (R03283, EC 1.2.1.3). Catalysed by aldehyde dehydrogenase (NAD+): DEW08_02340, DEW08_23235.
- 2-Carboxy-2,5-dihydro-5-oxofuran-2-acetate <=> 3-Carboxy-cis,cis-muconate (R03307, EC 5.5.1.2). Catalysed by 3-carboxy-cis,cis-muconate cycloisomerase: DEW08_28255.
- 3-Carboxy-cis,cis-muconate <=> 3,4-Dihydroxybenzoate. 3,4-Dihydroxybenzoate + Oxygen <=> 3-Carboxy-cis,cis-muconate (R01631, EC 1.13.11.3). Catalysed by protocatechuate 3,4-dioxygenase, alpha subunit: pcaG (DEW08_28245); protocatechuate 3,4-dioxygenase, beta subunit: pcaH (DEW08_28250).
- (R)-3-(4-Hydroxyphenyl)lactate <=> 3-(4-Hydroxyphenyl)pyruvate. (R)-3-(4-Hydroxyphenyl)lactate + NAD+ <=> 3-(4-Hydroxyphenyl)pyruvate + NADH + H+ (R03337, EC 1.1.1.237). Catalysed by hydroxycarboxylate dehydrogenase B: DEW08_01245.
- (R)-3-(4-Hydroxyphenyl)lactate <=> 3-(4-Hydroxyphenyl)pyruvate. (R)-3-(4-Hydroxyphenyl)lactate + NADP+ <=> 3-(4-Hydroxyphenyl)pyruvate + NADPH + H+ (R03339, EC 1.1.1.237). Catalysed by hydroxycarboxylate dehydrogenase B: DEW08_01245.
- 2-Carboxy-2,5-dihydro-5-oxofuran-2-acetate <=> 2-Oxo-2,3-dihydrofuran-5-acetate. 2-Carboxy-2,5-dihydro-5-oxofuran-2-acetate <=> 2-Oxo-2,3-dihydrofuran-5-acetate + CO2 (R03470, EC 4.1.1.44). Catalysed by 4-carboxymuconolactone decarboxylase: pcaC (DEW08_28260).
- 2',3'-Cyclic AMP <=> 3'-AMP. 2',3'-Cyclic AMP + H2O <=> 3'-AMP (R03537, EC 3.1.4.16). Catalysed by 2',3'-cyclic-nucleotide 2'-phosphodiesterase: DEW08_04545.
- 3'-AMP <=> Adenosine. 3'-AMP + H2O <=> Adenosine + Orthophosphate (R01562, EC 3.1.3.6). Catalysed by 5'/3'-nucleotidase: DEW08_02105.
- 2',3'-Cyclic UMP <=> 3'-UMP. 2',3'-Cyclic UMP + H2O <=> 3'-UMP (R03538, EC 3.1.4.16). Catalysed by 2',3'-cyclic-nucleotide 2'-phosphodiesterase: DEW08_04545.
- 3'-UMP <=> Uridine. 3'-UMP + H2O <=> Uridine + Orthophosphate (R01877, EC 3.1.3.6). Catalysed by 5'/3'-nucleotidase: DEW08_02105.
- Carbamate <=> Carbamoyl phosphate. ATP + Carbamate <=> ADP + Carbamoyl phosphate (R01395, EC 6.3.5.5). Catalysed by carbamoyl-phosphate synthase large subunit: DEW08_16260.
- D-Allose 6-phosphate <=> D-Allulose 6-phosphate (R09030, EC 5.3.1.6). Catalysed by ribose 5-phosphate isomerase B: rpiB.
- L-Selenocysteine <=> L-Alanine + Hydrogen selenide. L-Selenocysteine + Reduced acceptor <=> Hydrogen selenide + L-Alanine + Acceptor (R03599, EC 4.4.1.16). Catalysed by cysteine desulfurase / selenocysteine lyase: DEW08_24785.
- 5,6-Dihydroxyindole <=> Indole-5,6-quinone. 2 5,6-Dihydroxyindole + Oxygen <=> 2 Indole-5,6-quinone + 2 H2O (R04884, EC 1.14.18.1). Catalysed by tyrosinase: DEW08_16130.
- Aminoacetone <=> Methylglyoxal. Aminoacetone + H2O + Oxygen <=> Methylglyoxal + Ammonia + Hydrogen peroxide (R02529, EC 1.4.3.4). Catalysed by monoamine oxidase: DEW08_18770.
- Phylloquinone <=> Phylloquinol. Phylloquinone + NADH + H+ <=> Phylloquinol + NAD+ (R03816, EC 1.6.5.2). Catalysed by NAD(P)H dehydrogenase (quinone): DEW08_03885, DEW08_23365; NAD(P)H dehydrogenase (quinone): DEW08_01000, DEW08_03220, DEW08_20910; NAD(P)H dehydrogenase (quinone): DEW08_23625.
- Glutaminyl-tRNA <=> L-Glutamyl-tRNA(Gln). Glutaminyl-tRNA + L-Glutamate + Orthophosphate + ADP <=> L-Glutamyl-tRNA(Gln) + L-Glutamine + ATP + H2O (R03905, EC 6.3.5.7). Catalysed by aspartyl-tRNA(Asn)/glutamyl-tRNA(Gln) amidotransferase subunit A: DEW08_03190; aspartyl-tRNA(Asn)/glutamyl-tRNA(Gln) amidotransferase subunit B: gatB (DEW08_14350).
- 2',3'-Cyclic CMP <=> 3'-CMP. 2',3'-Cyclic CMP + H2O <=> 3'-CMP (R03929, EC 3.1.4.16). Catalysed by 2',3'-cyclic-nucleotide 2'-phosphodiesterase: DEW08_04545.
- 3'-CMP <=> Cytidine. 3'-CMP + H2O <=> Cytidine + Orthophosphate (R02370, EC 3.1.3.6). Catalysed by 5'/3'-nucleotidase: DEW08_02105.
- 3-Hydroxyisovaleryl-CoA <=> 3-Methylcrotonyl-CoA. 3-Hydroxyisovaleryl-CoA <=> 3-Methylcrotonyl-CoA + H2O (R04137, EC 4.2.1.17). Catalysed by enoyl-CoA hydratase: DEW08_05715, DEW08_06075.
- 2-Aminoethylphosphonate <=> Phosphonoacetaldehyde. 2-Aminoethylphosphonate + Pyruvate <=> Phosphonoacetaldehyde + L-Alanine (R04152, EC 2.6.1.37). Catalysed by 2-aminoethylphosphonate-pyruvate transaminase: DEW08_01195.
- (2S,3S)-3-Hydroxy-2-methylbutanoyl-CoA <=> 2-Methylbut-2-enoyl-CoA. (2S,3S)-3-Hydroxy-2-methylbutanoyl-CoA <=> 2-Methylbut-2-enoyl-CoA + H2O (R04204, EC 4.2.1.17). Catalysed by enoyl-CoA hydratase: DEW08_05715, DEW08_06075.
- 2-Methylbut-2-enoyl-CoA <=> (S)-2-Methylbutanoyl-CoA. (S)-2-Methylbutanoyl-CoA + Acceptor <=> 2-Methylbut-2-enoyl-CoA + Reduced acceptor (R03172, EC 1.3.8.1, 1.3.8.7). Catalysed by butyryl-CoA dehydrogenase: DEW08_02740; acyl-CoA dehydrogenase: DEW08_01735, DEW08_26010, DEW08_28430.
- O-1-Alk-1-enyl-2-acyl-sn-glycero-3-phosphoethanolamine <=> 2-Acyl-1-(1-alkenyl)-sn-glycero-3-phosphate. O-1-Alk-1-enyl-2-acyl-sn-glycero-3-phosphoethanolamine + H2O <=> 2-Acyl-1-(1-alkenyl)-sn-glycero-3-phosphate + Ethanolamine (R07385, EC 3.1.4.4). Catalysed by phospholipase D1/2: DEW08_17480.
- 3-(3-Hydroxyphenyl)propanoic acid <=> 3-(2,3-Dihydroxyphenyl)propanoate. 3-(3-Hydroxyphenyl)propanoic acid + Oxygen + NADH + H+ <=> 3-(2,3-Dihydroxyphenyl)propanoate + H2O + NAD+ (R06786, EC 1.14.13.127). Catalysed by 3-(3-hydroxy-phenyl)propionate hydroxylase: DEW08_07780.
- 5-Hydroxyindoleacetaldehyde <=> 5-Hydroxyindoleacetate. 5-Hydroxyindoleacetaldehyde + NAD+ + H2O <=> 5-Hydroxyindoleacetate + H+ + NADH (R04903, EC 1.2.1.3). Catalysed by aldehyde dehydrogenase (NAD+): DEW08_02340, DEW08_23235.
- 5-Hydroxykynurenamine <=> 4,6-Dihydroxyquinoline. 5-Hydroxykynurenamine + H2O + Oxygen <=> 4,6-Dihydroxyquinoline + Ammonia + Hydrogen peroxide + H2O (R04908, EC 1.4.3.4). Catalysed by monoamine oxidase: DEW08_18770.
- Se-Methyl-L-selenocysteine <=> Methaneselenol. Se-Methyl-L-selenocysteine + H2O <=> Pyruvate + Ammonia + Methaneselenol (R09366, EC 4.4.1.1). Catalysed by cystathionine gamma-lyase: DEW08_19600.
- L-Selenocystathionine <=> Selenohomocysteine. L-Selenocystathionine + H2O <=> Selenohomocysteine + Ammonia + Pyruvate (R04941, EC 4.4.1.13). Catalysed by cysteine-S-conjugate beta-lyase: metC.
- Selenohomocysteine <=> L-Selenomethionine. Selenohomocysteine + 5-Methyltetrahydropteroyltri-L-glutamate <=> L-Selenomethionine + Tetrahydropteroyltri-L-glutamate (R09365, EC 2.1.1.13). Catalysed by 5-methyltetrahydrofolate--homocysteine methyltransferase: metH.
- L-Selenomethionine <=> Methaneselenol. L-Selenomethionine + H2O <=> Methaneselenol + Ammonia + 2-Oxobutanoate (R04770, EC 4.4.1.1). Catalysed by cystathionine gamma-lyase: DEW08_19600.
- L-Selenomethionine <=> Selenomethionyl-tRNA(Met). ATP + L-Selenomethionine + tRNA(Met) <=> AMP + Diphosphate + Selenomethionyl-tRNA(Met) (R04773, EC 6.1.1.10). Catalysed by methionyl-tRNA synthetase: DEW08_12845.
- 2',3'-Cyclic GMP <=> Guanosine 3'-phosphate. 2',3'-Cyclic GMP + H2O <=> Guanosine 3'-phosphate (R05135, EC 3.1.4.16). Catalysed by 2',3'-cyclic-nucleotide 2'-phosphodiesterase: DEW08_04545.
- Guanosine 3'-phosphate <=> Guanosine. Guanosine 3'-phosphate + H2O <=> Guanosine + Orthophosphate (R02148, EC 3.1.3.6). Catalysed by 5'/3'-nucleotidase: DEW08_02105.
- Ethanol <=> Acetaldehyde. Ethanol + 2 Ferricytochrome c <=> 2 Ferrocytochrome c + Acetaldehyde + 2 H+ (R05198, EC 1.1.2.8). Catalysed by alcohol dehydrogenase (cytochrome c): DEW08_18930, DEW08_27310.
- trans-3-Chloroacrylic acid <=> trans-3-Chloroallyl aldehyde. trans-3-Chloroallyl aldehyde + H2O <=> trans-3-Chloroacrylic acid + 2 H+ (R05237, EC 1.2.1.3). Catalysed by aldehyde dehydrogenase (NAD+): DEW08_02340, DEW08_23235.
- trans-3-Chloroallyl aldehyde <=> trans-3-Chloro-2-propene-1-ol. trans-3-Chloro-2-propene-1-ol + NAD+ <=> trans-3-Chloroallyl aldehyde + NADH + H+ (R05233, EC 1.1.1.1). Catalysed by S-(hydroxymethyl)glutathione dehydrogenase / alcohol dehydrogenase: DEW08_20065; acetaldehyde dehydrogenase / alcohol dehydrogenase: DEW08_05745.
- cis-3-Chloroacrylic acid <=> cis-3-Chloroallyl aldehyde. cis-3-Chloroallyl aldehyde + H2O <=> cis-3-Chloroacrylic acid + 2 H+ (R05238, EC 1.2.1.3). Catalysed by aldehyde dehydrogenase (NAD+): DEW08_02340, DEW08_23235.
- cis-3-Chloroallyl aldehyde <=> cis-3-Chloro-2-propene-1-ol. cis-3-Chloro-2-propene-1-ol + NAD+ <=> cis-3-Chloroallyl aldehyde + NADH + H+ (R05234, EC 1.1.1.1). Catalysed by S-(hydroxymethyl)glutathione dehydrogenase / alcohol dehydrogenase: DEW08_20065; acetaldehyde dehydrogenase / alcohol dehydrogenase: DEW08_05745.
- Chloroacetic acid <=> Chloroacetaldehyde. Chloroacetaldehyde + NAD+ + H2O <=> Chloroacetic acid + NADH + H+ (R05286, EC 1.2.1.3). Catalysed by aldehyde dehydrogenase (NAD+): DEW08_02340, DEW08_23235.
- Chloroacetaldehyde <=> 2-Chloroethanol. 2-Chloroethanol + 2 Ferricytochrome c <=> Chloroacetaldehyde + 2 Ferrocytochrome c + 2 H+ (R05285, EC 1.1.2.8). Catalysed by alcohol dehydrogenase (cytochrome c): DEW08_18930, DEW08_27310.
- Chloroacetic acid <=> Glycolate. Chloroacetic acid + H2O <=> Glycolate + Hydrochloric acid (R05287, EC 3.8.1.3). Catalysed by haloacetate dehalogenase: DEW08_07490.
- Adipyl-CoA <=> 5-Carboxy-2-pentenoyl-CoA. Adipyl-CoA + FAD <=> 5-Carboxy-2-pentenoyl-CoA + FADH2 (R06943, EC 1.3.99.-). Catalysed by acyl-CoA dehydrogenase: DEW08_00385.
- cis-2-Chloro-4-carboxymethylenebut-2-en-1,4-olide <=> 2-Chloromaleylacetate. cis-2-Chloro-4-carboxymethylenebut-2-en-1,4-olide + H2O <=> 2-Chloromaleylacetate (R05511, EC 3.1.1.45). Catalysed by carboxymethylenebutenolidase: DEW08_01905.
- Cobalt-precorrin 3 <=> Cobalt-precorrin 4. Cobalt-precorrin 3 + S-Adenosyl-L-methionine <=> Cobalt-precorrin 4 + S-Adenosyl-L-homocysteine (R05809, EC 2.1.1.131). Catalysed by precorrin-3B C17-methyltransferase / cobalt-factor III methyltransferase: cobJ.
- L-Allothreonine <=> Glycine. L-Allothreonine <=> Glycine + Acetaldehyde (R06171, EC 4.1.2.48). Catalysed by threonine aldolase: DEW08_23905.
- 4-Fluoromuconolactone <=> 2-Maleylacetate. 4-Fluoromuconolactone + H2O <=> 2-Maleylacetate + Hydrofluoric acid (R08121, EC 3.1.1.45). Catalysed by carboxymethylenebutenolidase: DEW08_01905.
- 1D-chiro-Inositol <=> 1-Keto-D-chiro-inositol. 1D-chiro-Inositol + NAD+ <=> 1-Keto-D-chiro-inositol + NADH + H+ (R09951, EC 1.1.1.369). Catalysed by myo-inositol 2-dehydrogenase / D-chiro-inositol 1-dehydrogenase: iolG.
- Linamarin <=> Acetone cyanohydrin. Linamarin + H2O <=> Acetone cyanohydrin + beta-D-Glucose (R10040, EC 3.2.1.21). Catalysed by beta-glucosidase: DEW08_13935, DEW08_23360, DEW08_29270.
- 2-Dehydro-3-deoxy-L-fuconate <=> 2,4-Diketo-3-deoxy-L-fuconate. 2-Dehydro-3-deoxy-L-fuconate + NAD+ <=> 2,4-Diketo-3-deoxy-L-fuconate + NADH + H+ (R10690, EC 1.1.1.434). Catalysed by 2-dehydro-3-deoxy-L-fuconate 4-dehydrogenase: DEW08_22060.
- Propane <=> Propan-2-ol. Propane + NADH + H+ + Oxygen <=> Propan-2-ol + NAD+ + H2O (R10702, EC 1.14.13.227). Catalysed by propane 2-monooxygenase large subunit: DEW08_25730; propane 2-monooxygenase small subunit: DEW08_25720; propane monooxygenase reductase component: DEW08_25725; propane monooxygenase coupling protein: DEW08_25715.
- Propane-1,2-diol <=> Hydroxyacetone. Propane-1,2-diol + NAD+ <=> Hydroxyacetone + NADH + H+ (R10717, EC 1.1.1.6). Catalysed by glycerol dehydrogenase: gldA.
- L-Allothreonine <=> L-2-Amino-3-oxobutanoic acid. L-Allothreonine + NADP+ <=> L-2-Amino-3-oxobutanoic acid + NADPH + H+ (R10851, EC 1.1.1.381). Catalysed by 3-hydroxy acid dehydrogenase / malonic semialdehyde reductase: DEW08_18515.
- (S)-2-Aminobutanoate <=> 2-Oxobutanoate. (S)-2-Aminobutanoate + 2-Oxoglutarate <=> 2-Oxobutanoate + L-Glutamate (R10991, EC 2.6.1.42). Catalysed by branched-chain amino acid aminotransferase: DEW08_16400.
- (S)-2-Aminobutanoate <=> gamma-L-Glutamyl-L-2-aminobutyrate. ATP + L-Glutamate + (S)-2-Aminobutanoate <=> ADP + Orthophosphate + gamma-L-Glutamyl-L-2-aminobutyrate (R10993, EC 6.3.2.2). Catalysed by glutamate---cysteine ligase: DEW08_10055.
- gamma-L-Glutamyl-L-2-aminobutyrate <=> Ophthalmate. ATP + gamma-L-Glutamyl-L-2-aminobutyrate + Glycine <=> ADP + Orthophosphate + Ophthalmate (R10994, EC 6.3.2.3). Catalysed by glutathione synthase: DEW08_06125.
- H. pylori KDO2-lipid IVA <=> Stearoyl-KDO2-lipid IVA. Octadecanoyl-[acyl-carrier protein] + H. pylori KDO2-lipid IVA <=> Stearoyl-KDO2-lipid IVA + Acyl-carrier protein (R12193, EC 2.3.1.-). Catalysed by Kdo2-lipid IVA lauroyltransferase/acyltransferase: DEW08_09960.
- Acyl-[acyl-carrier protein] <=> Acyl phosphate. Acyl-[acyl-carrier protein] + Orthophosphate <=> Acyl phosphate + Acyl-carrier protein (R12240, EC 2.3.1.274). Catalysed by phosphate acyltransferase: DEW08_12065.
- Daidzin <=> Daidzein. Daidzin + H2O <=> Daidzein + beta-D-Glucose (R13051, EC 3.2.1.21). Catalysed by beta-glucosidase: DEW08_13935, DEW08_23360, DEW08_29270.
- Acyl-[acyl-carrier protein] + Malonyl-[acyl-carrier protein] <=> 3-Oxoacyl-[acyl-carrier protein] + CO2 + Acyl-carrier protein (R02768, EC 2.3.1.179, 2.3.1.41). Catalysed by 3-oxoacyl-[acyl-carrier-protein] synthase I: DEW08_08435; 3-oxoacyl-[acyl-carrier-protein] synthase II: fabF.

Other genes on the map:
- ccoO (DEW08_18235): cytochrome-c oxidase, cbb3-type subunit II [K00405]
- ccoP (DEW08_18225): cytochrome-c oxidase, cbb3-type subunit III [K00406]
- DEW08_18230: CcoQ/FixQ family Cbb3-type cytochrome c oxidase assembly chaperone [K00407]
- petA (DEW08_03905): ubiquinol-cytochrome c reductase iron-sulfur subunit [K00411; EC 7.1.1.8]
- DEW08_03910: cytochrome b [K00412]
- DEW08_03915: cytochrome c1 [K00413]
- DEW08_01100: cytochrome bd-I oxidase subunit CydX [K00424; EC 7.1.1.7]
- DEW08_11395: ATPase [K02109]
- DEW08_18880: hypothetical protein [K02109]
- atpE (DEW08_18885): ATP synthase F0 subunit [K02110]
- DEW08_15475: F0F1 ATP synthase subunit alpha [K02111; EC 7.1.2.2, 7.2.2.1]
- DEW08_18875: F0F1 ATP synthase subunit alpha [K02111; EC 7.1.2.2, 7.2.2.1]
- atpD (DEW08_15465): F0F1 ATP synthase subunit beta [K02112; EC 7.1.2.2, 7.2.2.1]
- DEW08_15480: F0F1 ATP synthase subunit delta [K02113]
- DEW08_15460: F0F1 ATP synthase subunit epsilon [K02114]
- DEW08_15470: F0F1 ATP synthase subunit gamma [K02115]
- DEW08_18870: ATPase [K02115]
- DEW08_04940: cytochrome c oxidase assembly protein [K02258]
- ctaD (DEW08_04950): cytochrome c oxidase subunit I [K02274; EC 7.1.1.9]
- coxB (DEW08_04955): cytochrome c oxidase subunit II [K02275; EC 7.1.1.9]
- DEW08_04935: cytochrome c oxidase subunit 3 [K02276; EC 7.1.1.9]
- cyoC (DEW08_25130): cytochrome o ubiquinol oxidase subunit III [K02299]
- cyoD (DEW08_25135): cytochrome o ubiquinol oxidase subunit IV [K02300]
- DEW08_03030: fucose-binding protein [K02431; EC 5.1.3.29]
- DEW08_26950: hypothetical protein [K03533]
- DEW08_15940: penicillin-binding protein [K03587; EC 3.4.16.4]
- DEW08_16470: monofunctional biosynthetic peptidoglycan transglycosylase [K03814; EC 2.4.99.28]
- DEW08_26970: Rieske (2Fe-2S) protein [K03862; EC 1.14.13.82]
- DEW08_26980: oxidoreductase [K03863]
- DEW08_14930: FAD-dependent oxidoreductase [K03885; EC 1.6.5.9]
- DEW08_05460: carboxypeptidase [K05366; EC 2.4.99.28, 3.4.16.4]
- DEW08_10070: penicillin-binding protein [K05366; EC 2.4.99.28, 3.4.16.4]
- DEW08_16625: penicillin-binding protein [K05366; EC 2.4.99.28, 3.4.16.4]
- pbpC (DEW08_23515): penicillin-binding protein 1C [K05367; EC 2.4.99.28]
- mrdA (DEW08_23740): penicillin-binding protein 2 [K05515; EC 3.4.16.4]
- DEW08_09600: D-alanyl-D-alanine carboxypeptidase [K07258; EC 3.4.16.4]
- DEW08_12860: D-alanyl-D-alanine carboxypeptidase [K07258; EC 3.4.16.4]
- dacB (DEW08_23190): D-alanyl-D-alanine carboxypeptidase/D-alanyl-D-alanine-endopeptidase [K07259; EC 3.4.16.4, 3.4.21.-]
- DEW08_09750: hypothetical protein [K08738]
- DEW08_15600: cytochrome c family protein [K08738]
- DEW08_16330: chemotaxis protein [K08738]
- DEW08_21485: cytochrome c family protein [K08738]
- DEW08_24820: cytochrome c family protein [K08738]
- DEW08_25735: cytochrome c [K08738]
- DEW08_01140: IucA/IucC family protein [K24108; EC 6.3.2.-]
- DEW08_21470: hypothetical protein [K24843]

Name of this pathway: Metabolic pathways - Azospirillum thermophilum
KEGG pathway azz01100

Modules complete in this genome:
- Serine biosynthesis, glycerate-3P => serine (M00020)
- Cysteine biosynthesis, serine => cysteine (M00021)
- Tryptophan biosynthesis, chorismate => tryptophan (M00023)
- Phenylalanine biosynthesis, chorismate => phenylpyruvate => phenylalanine (M00024)
- Tetrahydrofolate biosynthesis, GTP => THF (M00126)
- Histidine biosynthesis, PRPP => histidine (M00026)
- Ornithine biosynthesis, glutamate => ornithine (M00028)
- Pyrimidine degradation, uracil => beta-alanine, thymine => 3-aminoisobutanoate (M00046)
- De novo purine biosynthesis, PRPP + glutamine => IMP (M00048)
- Adenine ribonucleotide biosynthesis, IMP => ADP,ATP (M00049)
- Guanine ribonucleotide biosynthesis, IMP => GDP,GTP (M00050)
- Pyrimidine ribonucleotide biosynthesis, UMP => UDP/UTP,CDP/CTP (M00052)
- Polyamine biosynthesis, arginine => ornithine => putrescine (M00134)
- Tyrosine biosynthesis, chorismate => arogenate => tyrosine (M00040)
- beta-Oxidation, acyl-CoA synthesis (M00086)
- Glucuronate degradation, glucuronate => pyruvate + glyceraldehyde-3P (M00061)
- Cytochrome bd ubiquinol oxidase (M00153)
- Cysteine biosynthesis, homocysteine + serine => cysteine (M00338)
- Tyrosine degradation, tyrosine => homogentisate (M00044)
- Histidine degradation, histidine => N-formiminoglutamate => glutamate (M00045)
- Succinate dehydrogenase, prokaryotes (M00149)
- Citrate cycle, first carbon oxidation, oxaloacetate => 2-oxoglutarate (M00010)
- Citrate cycle, second carbon oxidation, 2-oxoglutarate => oxaloacetate (M00011)
- Glyoxylate cycle (M00012)
- PRPP biosynthesis, ribose-5P => PRPP (M00005)
- Glutathione biosynthesis, glutamate => glutathione (M00118)
- Pentose phosphate pathway, non-oxidative phase, fructose-6P => ribose-5P (M00007)
- Entner-Doudoroff pathway, glucose-6P => glyceraldehyde-3P + pyruvate (M00008)
- Citrate cycle (TCA cycle, Krebs cycle) (M00009)
- Proline biosynthesis, glutamate => proline (M00015)
- Lysine biosynthesis, succinyl-DAP pathway, aspartate => lysine (M00016)
- Coenzyme A biosynthesis, pantothenate => CoA (M00120)
- Cobalamin biosynthesis, cobyrinate a,c-diamide => cobalamin (M00122)
- Propanoyl-CoA metabolism, propanoyl-CoA => succinyl-CoA (M00741)
- Denitrification, nitrate => nitrogen (M00529)
- Cytochrome bc1 complex respiratory unit (M00151)
- Cytochrome c oxidase, prokaryotes (M00155)
- Glycine cleavage system (M00621)
- Cytochrome o ubiquinol oxidase (M00417)
- Assimilatory nitrate reduction, nitrate => ammonia (M00531)
- Galacturonate degradation, bacteria, galacturonate => pyruvate + glyceraldehyde-3P (M00631)
- F-type ATPase, prokaryotes and chloroplasts (M00157)
- Phosphate acetyltransferase-acetate kinase pathway, acetyl-CoA => acetate (M00579)
- Leucine biosynthesis, 2-oxoisovalerate => 2-oxoisocaproate (M00432)
- Fatty acid biosynthesis, initiation (M00082)
- Fatty acid biosynthesis, elongation (M00083)
- CAM (Crassulacean acid metabolism), dark (M00168)
- Pyruvate oxidation, pyruvate => acetyl-CoA (M00307)
- beta-Oxidation (M00087)
- Phosphatidylcholine (PC) biosynthesis, PE => PC (M00091)
- Phosphatidylethanolamine (PE) biosynthesis, PA => PS => PE (M00093)
- Nitrogen fixation, nitrogen => ammonia (M00175)
- Arginine biosynthesis, ornithine => arginine (M00844)
- dTDP-L-Rha biosynthesis, Glc-1P => dTDP-L-Rha (M00793)
- Lipoic acid biosynthesis, plants and bacteria, octanoyl-ACP => dihydrolipoyl-E2/H (M00881)
- Molybdenum cofactor biosynthesis, GTP => molybdenum cofactor (M00880)
- Hydroxyproline degradation, trans-4-hydroxy-L-proline => 2-oxoglutarate (M00948)
- Proline degradation, proline => glutamate (M00970)
- Guanine ribonucleotide degradation, GMP => Urate (M00959)
- UDP-GlcNAc biosynthesis, prokaryotes, Fru-6P => UDP-GlcNAc (M00909)
- Adenine ribonucleotide degradation, AMP => Urate (M00958)
- UDP-MurNAc biosynthesis, Fru-6P => UDP-MurNAc (M00995)
- GDP-L-Fuc biosynthesis, GDP-Man => GDP-L-Fuc (M01016)
- UDP-GlcA/GalA biosynthesis, UDP-Glc => UDP-GlcA => UDP-GalA (M00999)
- UDP-Galf biosynthesis, UDP-Glc => UDP-Galf (M01004)
